One subsystem of AGORA2 Clostridium botulinum CB11 1 1, a genome-scale metabolic model of Clostridium botulinum CB11 1 1, version 2.01: 4 reactions and 12 genes.

1. Retinol Dehydrogenase (All-Trans), EC 1.1.1.1, 1.1.1.105
   NAD+ + All-trans-Retinol <=> H+ + NADH + All-trans-Retinal  (cytosol)
   Genes: H350_RS0106000 or H350_RS0102575 or WP_017826322.1 or WP_017825761.1 or WP_017826058.1 or WP_012451539.1 or H350_RS0112675 or WP_003370020.1 or H350_RS0110085

2. Retinol Isomerase (11-Cis), EC 5.2.1.7
   All-trans-Retinol <=> 11-cis-retinol  (cytosol)
   Genes: WP_012451164.1

3. Long-Chain-Alcohol O-Fatty-Acyltransferase, EC 2.3.1.75, 2.3.1.76, 2.3.1.135
   Palmitoyl-CoA (n-C16:0CoA) + 11-cis-retinol <=> 11-Cis-Retinyl-Palmitate + CoA  (cytosol)
   Genes: H350_RS0110905 or WP_003374371.1

4. Acyl-CoA:retinol O-acyltransferase
   Acyl coenzyme A + All-trans-Retinol <=> Retinyl Ester + CoA + H+  (cytosol)
   Genes: H350_RS0110905 or WP_003374371.1

Genes: H350_RS0110905, WP_003374371.1, H350_RS0106000, H350_RS0102575, WP_017826322.1, WP_017825761.1, WP_017826058.1, WP_012451539.1, H350_RS0112675, WP_003370020.1, H350_RS0110085, WP_012451164.1

Subsystem: Vitamin A metabolism